One subsystem of KBase model GCF_000025485.1, a genome-scale metabolic model of Allochromatium vinosum DSM 180: 6 reactions and 9 genes.
The model file names no subsystems; reactions are grouped by the subsystem or pathway that their identifiers have in BiGG, VMH, KEGG or MetaCyc, so a group may be only a fragment of its pathway.

1. dTTP:alpha-D-glucose-1-phosphate thymidylyltransferase, EC 2.7.7.24
   Glucose-1-phosphate + TTP ⇌ PPi + dTDPglucose  (cytosol)
   Genes: ALVIN_RS12670 and ALVIN_RS13660

2. dTDPglucose 4,6-hydro-lyase, EC 4.2.1.46
   dTDPglucose → H2O + dTDP-4-oxo-6-deoxy-D-glucose  (cytosol)
   Genes: ALVIN_RS13655

3. dTDP-4-dehydro-6-deoxy-D-glucose 3,5-epimerase, EC 5.1.3.13
   dTDP-4-oxo-6-deoxy-D-glucose ⇌ dTDP-4-oxo-L-rhamnose  (cytosol)
   Genes: ALVIN_RS09625 and ALVIN_RS13665

4. dTDP-6-deoxy-L-mannose:NADP+ 4-oxidoreductase, EC 1.1.1.133
   NADP + dTDP-rhamnose ⇌ NADPH + H+ + dTDP-4-oxo-L-rhamnose  (cytosol)
   Genes: ALVIN_RS13670

5. 1D-myo-Inositol 3-phosphate phosphohydrolase, EC 3.1.3.25
   H2O + Inositol 3-phosphate → Phosphate + L-Inositol  (cytosol)
   Genes: ALVIN_RS04265 and ALVIN_RS04560

6. ATP:D-glucose 6-phosphotransferase, EC 2.7.1.1, 2.7.1.2
   ATP + D-Glucose ⇌ ADP + H+ + D-glucose-6-phosphate  (cytosol)
   Genes: ALVIN_RS06545

Subsystem: Streptomycin biosynthesis